Styrene degradation in Shewanella amazonensis (strain ATCC BAA-1098 / SB2B)
Subsystem of Path2Models BMID000000140366, a genome-scale metabolic model of Shewanella amazonensis (strain ATCC BAA-1098 / SB2B). It holds 7 reactions and 8 genes.
The model assigns no subsystems; reactions are grouped by the KEGG pathway of their KEGG reaction, so a group may be only a fragment of its pathway. Arrows are two-way because the pipeline did not curate directions.

1. Homogentisate:oxygen 1,2-oxidoreductase (decyclizing), EC 1.13.11.5
   H(+) + 4-maleylacetoacetate ⇌ homogentisate + dioxygen  (intracellular)
   Genes: Sama_1569 or MetaCyc_GH0T_1623_MONOMER
   KEGG R02519

2. 2-phenylacetamide amidohydrolase, EC 3.5.1.4
   H(+) + H2O + 2-phenylacetamide ⇌ H(+) + NH4(+) + phenylacetate  (intracellular)
   Genes: Sama_2522
   KEGG R02540

3. R05551, EC 3.5.1.4, 3.5.1.49
   H2O + acrylamide ⇌ acrylate + NH4(+)  (intracellular)
   Genes: Sama_2522 or MetaCyc_GH0T_2621_MONOMER
   KEGG R05551

4. Acrylonitrile aminohydrolase, EC 3.5.5.1, 3.5.5.5, 3.5.5.7
   H(+) + 2 H2O + acrylonitrile ⇌ H(+) + acrylate + NH4(+)  (intracellular)
   KEGG R05358

5. acrylamide hydro-lyase, EC 4.2.1.66, 4.2.1.84
   H2O + acrylonitrile ⇌ acrylamide  (intracellular)
   KEGG R05379

6. 4-Maleylacetoacetate cis-trans-isomerase, EC 5.2.1.2
   4-maleylacetoacetate ⇌ 4-fumarylacetoacetate(2-)  (intracellular)
   Genes: MetaCyc_GH0T_2315_MONOMER
   KEGG R03181

7. 4-fumarylacetoacetate fumarylhydrolase, EC 3.7.1.2
   H2O + 4-fumarylacetoacetate(2-) ⇌ H(+) + acetoacetate + fumarate(2-)  (intracellular)
   Genes: Sama_2219 or MetaCyc_GH0T_1137_MONOMER or MetaCyc_GH0T_2316_MONOMER
   KEGG R01364

Genes: Sama_1569, MetaCyc_GH0T_1623_MONOMER, Sama_2219, MetaCyc_GH0T_1137_MONOMER, MetaCyc_GH0T_2316_MONOMER, Sama_2522, MetaCyc_GH0T_2621_MONOMER, MetaCyc_GH0T_2315_MONOMER